Purine and Pyrimidine Biosynthesis in an organism or community that the file does not name
Subsystem of JX_bin_7_pep (JianfengLiu1/Biohydrogen_GEMs_iMeta), a genome-scale metabolic model of an organism or community that the file does not name. It holds 23 reactions and 13 genes.
The model file names no subsystems; reactions are grouped by the subsystem or pathway that their identifiers have in BiGG, VMH, KEGG or MetaCyc, so a group may be only a fragment of its pathway.

reaction | equation | compartment | EC | gene rule | PMID
ADSS: Adenylosuccinate synthase | L-Aspartate + GTP + IMP -> N6-(1,2-Dicarboxyethyl)-AMP + GDP + 2 H+ + Phosphate | cytosol | 6.3.4.4 | JX_bin_7_GM000554 | -
ADSL1r: Adenylsuccinate lyase | N6-(1,2-Dicarboxyethyl)-AMP <-> AMP + Fumarate | cytosol | 4.3.2.2 | JX_bin_7_GM000413 | -
ADSL2r: Adenylosuccinate lyase | (S)-2-[5-Amino-1-(5-phospho-D-ribosyl)imidazole-4-carboxamido]succinate <-> 5-Amino-1-(5-Phospho-D-ribosyl)imidazole-4-carboxamide + Fumarate | cytosol | 4.3.2.2 | JX_bin_7_GM000413 | -
AICART: Phosphoribosylaminoimidazolecarboxamide formyltransferase | 10-Formyltetrahydrofolate + 5-Amino-1-(5-Phospho-D-ribosyl)imidazole-4-carboxamide <-> 5-Formamido-1-(5-phospho-D-ribosyl)imidazole-4-carboxamide + 5,6,7,8-Tetrahydrofolate | cytosol | 2.1.2.3 | JX_bin_7_GM001225 | -
IMPC: IMP cyclohydrolase | H2O + IMP <-> 5-Formamido-1-(5-phospho-D-ribosyl)imidazole-4-carboxamide | cytosol | 2.1.2.3, 3.5.4.10 | JX_bin_7_GM001225 | -
GARFT: Phosphoribosylglycinamide formyltransferase | 10-Formyltetrahydrofolate + N1-(5-Phospho-D-ribosyl)glycinamide <-> N2-Formyl-N1-(5-phospho-D-ribosyl)glycinamide + H+ + 5,6,7,8-Tetrahydrofolate | cytosol | 2.1.2.2 | JX_bin_7_GM001139 | -
PRFGS: Phosphoribosylformylglycinamidine synthase | ATP + N2-Formyl-N1-(5-phospho-D-ribosyl)glycinamide + L-Glutamine + H2O -> ADP + 2-(Formamido)-N1-(5-phospho-D-ribosyl)acetamidine + L-Glutamate + 2 H+ + Phosphate | cytosol | 6.3.5.3 | - | -
PRAIS: Phosphoribosylaminoimidazole synthase | ATP + 2-(Formamido)-N1-(5-phospho-D-ribosyl)acetamidine -> ADP + 5-amino-1-(5-phospho-D-ribosyl)imidazole + H+ + Phosphate | cytosol | 6.3.3.1 | JX_bin_7_GM001138 | -
ASPCT: Aspartate carbamoyltransferase | L-Aspartate + Carbamoyl phosphate -> N-Carbamoyl-L-aspartate + H+ + Phosphate | cytosol | 2.1.3.2 | JX_bin_7_GM000367 | -
DHORTS: Dihydroorotase | (S)-Dihydroorotate + H2O <-> N-Carbamoyl-L-aspartate + H+ | cytosol | 3.5.2.3 | JX_bin_7_GM000366 | -
BARB: MNXR70450 | H2O + NAD+ + Uracil <-> Barbiturate + H+ + NADH | cytosol | - | - | -
CTPS2: CTP synthase (glutamine) | ATP + L-Glutamine + H2O + UTP -> ADP + CTP + L-Glutamate + 2 H+ + Phosphate | cytosol | 6.3.4.2 | JX_bin_7_GM001519 | -
DHORD2: Dihydoorotic acid dehydrogenase (quinone8) | (S)-Dihydroorotate + Ubiquinone-8 -> Orotate + Ubiquinol-8 | cytosol | - | JX_bin_7_GM001061 | -
ORPT: Orotate phosphoribosyltransferase | Orotidine 5'-phosphate + Diphosphate <-> Orotate + 5-Phospho-alpha-D-ribose 1-diphosphate | cytosol | 2.4.2.10 | - | -
GLUPRT: Glutamine phosphoribosyldiphosphate amidotransferase | L-Glutamine + H2O + 5-Phospho-alpha-D-ribose 1-diphosphate -> L-Glutamate + Diphosphate + 5-Phospho-beta-D-ribosylamine | cytosol | 2.4.2.14 | JX_bin_7_GM001137 | -
PRAGSr: Phosphoribosylglycinamide synthase | ATP + Glycine + 5-Phospho-beta-D-ribosylamine <-> ADP + N1-(5-Phospho-D-ribosyl)glycinamide + H+ + Phosphate | cytosol | 6.3.4.13 | JX_bin_7_GM001140 | -
GART: GAR transformylase-T | ATP + Formate + N1-(5-Phospho-D-ribosyl)glycinamide -> ADP + N2-Formyl-N1-(5-phospho-D-ribosyl)glycinamide + H+ + Phosphate | cytosol | 2.1.2.- | JX_bin_7_GM001139 | -
DHORD5: Dihydroorotic acid (menaquinone-8) | (S)-Dihydroorotate + Menaquinone 8 -> Menaquinol 8 + Orotate | cytosol | - | JX_bin_7_GM001061 and JX_bin_7_GM001062 | -
DHORDi: Dihydoorotic acid dehydrogenase  irreversible | (S)-Dihydroorotate + O2 -> Hydrogen peroxide + Orotate | cytosol | 1.3.99.11 | JX_bin_7_GM001061 and JX_bin_7_GM001062 | -
IMPD: IMP dehydrogenase | H2O + IMP + NAD+ -> H+ + NADH + Xanthosine 5'-phosphate | cytosol | 1.1.1.205 | JX_bin_7_GM000263 | -
GMPS: GMP synthase | ATP + Ammonium + Xanthosine 5'-phosphate -> AMP + GMP + 2 H+ + Diphosphate | cytosol | 6.3.5.2 | - | -
PRASCSi: Phosphoribosylaminoimidazolesuccinocarboxamide synthase | 5-amino-1-(5-phospho-D-ribosyl)imidazole-4-carboxylate + L-Aspartate + ATP -> (S)-2-[5-Amino-1-(5-phospho-D-ribosyl)imidazole-4-carboxamido]succinate + ADP + H+ + Phosphate | cytosol | 6.3.2.6 | - | -
OMPDC: Orotidine-5'-phosphate decarboxylase | Orotidine 5'-phosphate + H+ -> CO2 + UMP | cytosol | 4.1.1.23 | - | -

Genes: JX_bin_7_GM000413, JX_bin_7_GM000554, JX_bin_7_GM001225, JX_bin_7_GM000367, JX_bin_7_GM001519, JX_bin_7_GM001061, JX_bin_7_GM001062, JX_bin_7_GM000366, JX_bin_7_GM001139, JX_bin_7_GM001137, JX_bin_7_GM000263, JX_bin_7_GM001140, JX_bin_7_GM001138